Glyoxylate Metabolism in an organism or community that the file does not name
Subsystem of lane122s000534_megahit (franciscozorrilla/soil_auxo), a genome-scale metabolic model of an organism or community that the file does not name. It holds 5 reactions and 3 genes.
The model file names no subsystems; reactions are grouped by the subsystem or pathway that their identifiers have in BiGG, VMH, KEGG or MetaCyc, so a group may be only a fragment of its pathway.

1. 4HGLSD, EC 1.2.1.88
   L 4 Hydroxyglutamate semialdehyde + H2O + NAD+ <=> L erythro 4 Hydroxyglutamate + 2 H+ + NADH  (cytosol)
   Genes: k141_33_flag_0_multi_333_0000_len_76592_30

2. Glycerate kinase, EC 2.7.1.31
   ATP + (R)-Glycerate => 3-Phospho-D-glycerate + ADP + H+  (cytosol)
   Genes: k141_27_flag_1_multi_338_6973_len_214565_173

3. Glycolate dehydrogenase (NAD), EC 1.1.1.26, 1.1.1.29, 1.1.1.79
   Glyoxylate + H+ + NADH => Glycolate + NAD+  (cytosol)
   Genes: k141_24_flag_0_multi_326_0000_len_144758_6

4. Glycolate dehydrogenase (NADP), EC 1.1.1.79
   Glyoxylate + H+ + NADPH => Glycolate + NADP+  (cytosol)
   Genes: k141_24_flag_0_multi_326_0000_len_144758_6

5. OXACOAL, EC 6.2.1.8
   ATP + CoA + Oxalate <=> AMP + Oxalyl-CoA + Diphosphate  (cytosol)